ecHuman-isozyme (HanhanXioyoge/ECOMAP): Reactions with no subsystem (part 41 of 103)
Organism: Homo sapiens
23914 reactions and 2328 genes.

9692. MAR00993_EXP_5, EC 1.14.14.1
   11h-14,15-EETA → 15(S)-HPETE  (cytosol)
   Genes: CYP2E1

9693. (reversible), EC 1.14.14.1
   15(S)-HPETE → 11h-14,15-EETA  (cytosol)
   Genes: CYP2J2

9694. MAR00993_EXP_6, EC 1.14.14.1
   11h-14,15-EETA → 15(S)-HPETE  (cytosol)
   Genes: CYP2J2

9695. (reversible), EC 1.14.14.1
   15(S)-HPETE → 11h-14,15-EETA  (cytosol)
   Genes: CYP19A1

9696. MAR00993_EXP_7, EC 1.14.14.1
   11h-14,15-EETA → 15(S)-HPETE  (cytosol)
   Genes: CYP19A1

9697. (reversible), EC 1.14.14.1
   15(S)-HPETE → 11h-14,15-EETA  (cytosol)
   Genes: CYP1B1

9698. MAR00993_EXP_8, EC 1.14.14.1
   11h-14,15-EETA → 15(S)-HPETE  (cytosol)
   Genes: CYP1B1

9699. (reversible), EC 1.14.14.1
   15(S)-HPETE → 11h-14,15-EETA  (cytosol)
   Genes: CYP2C9

9700. MAR00993_EXP_9, EC 1.14.14.1
   11h-14,15-EETA → 15(S)-HPETE  (cytosol)
   Genes: CYP2C9

9701. (reversible), EC 1.13.11.31
   15(S)-HPETE → 14,15-DiHETE  (cytosol)
   Genes: ALOX12

9702. MAR01010, EC 1.13.11.31
   14,15-DiHETE → 15(S)-HPETE  (cytosol)
   Genes: ALOX12

9703. MAR01015, EC 1.13.11.34
   15(S)-HPETE + O2 → 5,6-epoxytetraene + H2O2  (cytosol)
   Genes: ALOX5

9704. MAR01020_EXP_1, EC 3.3.2.9, 3.3.2.10
   5,6-epoxytetraene + H2O → lipoxin B4  (cytosol)
   Genes: EPHX2

9705. (reversible), EC 3.3.2.9, 3.3.2.10
   lipoxin B4 → 5,6-epoxytetraene + H2O  (cytosol)
   Genes: EPHX2

9706. MAR01020_EXP_2, EC 3.3.2.9, 3.3.2.10
   5,6-epoxytetraene + H2O → lipoxin B4  (cytosol)
   Genes: EPHX1

9707. (reversible), EC 3.3.2.9, 3.3.2.10
   lipoxin B4 → 5,6-epoxytetraene + H2O  (cytosol)
   Genes: EPHX1

9708. MAR01025_EXP_1, EC 3.3.2.9, 3.3.2.10
   5,6-epoxytetraene + H2O → lipoxin A4  (cytosol)
   Genes: EPHX2

9709. (reversible), EC 3.3.2.9, 3.3.2.10
   lipoxin A4 → 5,6-epoxytetraene + H2O  (cytosol)
   Genes: EPHX2

9710. MAR01025_EXP_2, EC 3.3.2.9, 3.3.2.10
   5,6-epoxytetraene + H2O → lipoxin A4  (cytosol)
   Genes: EPHX1

9711. (reversible), EC 3.3.2.9, 3.3.2.10
   lipoxin A4 → 5,6-epoxytetraene + H2O  (cytosol)
   Genes: EPHX1

9712. MAR01093_EXP_1, EC 1.13.11.31, 1.13.11.34
   5,6-epoxytetraene + H2O + NADP+ → H+ + leukotriene A4 + NADPH + O2  (cytosol)
   Genes: ALOX5

9713. (7E,9E,11Z,14Z)-(5S,6S)-5,6-Epoxyicosa-7,9,11,14-tetraenoate hydrolase, EC 3.3.2.6, 3.4.11.6
   H2O + leukotriene A4 → leukotriene B4  (cytosol)
   Genes: LTA4H

9714. (7E,9E,11Z,14Z)-(5S,6S)-5,6-Epoxyicosa-7,9,11,14-tetraenoate hydrolase, EC 3.3.2.6, 3.4.11.6
   H2O + leukotriene A4 → leukotriene B4  (cytosol)
   Genes: RNPEP

9715. MAR01092
   H2O + leukotriene A4 → 12-epi-LTB4  (cytosol)

9716. (reversible), EC 1.13.11.31, 1.13.11.34
   H+ + leukotriene A4 + NADPH + O2 → 5,6-epoxytetraene + H2O + NADP+  (cytosol)
   Genes: ALOX5

9717. MAR01093_EXP_2, EC 1.13.11.31, 1.13.11.34
   5,6-epoxytetraene + H2O + NADP+ → H+ + leukotriene A4 + NADPH + O2  (cytosol)
   Genes: ALOX12

9718. (reversible), EC 1.13.11.31, 1.13.11.34
   H+ + leukotriene A4 + NADPH + O2 → 5,6-epoxytetraene + H2O + NADP+  (cytosol)
   Genes: ALOX12

9719. (reversible), EC 1.1.1.141
   lipoxin A4 + NAD+ → 15-oxo-lipoxin A4 + H+ + NADH  (cytosol)
   Genes: HPGD

9720. MAR01097, EC 1.1.1.141
   15-oxo-lipoxin A4 + H+ + NADH → lipoxin A4 + NAD+  (cytosol)
   Genes: HPGD

9721. (reversible), EC 1.1.1.-
   15-oxo-lipoxin A4 + H+ + NADPH → 13,14-dihydro-15-oxo-lipoxin A4 + NADP+  (cytosol)
   Genes: HSD17B14

9722. MAR01098_EXP_1, EC 1.1.1.-
   13,14-dihydro-15-oxo-lipoxin A4 + NADP+ → 15-oxo-lipoxin A4 + H+ + NADPH  (cytosol)
   Genes: HSD17B14

9723. (reversible), EC 1.1.1.-
   15-oxo-lipoxin A4 + H+ + NADPH → 13,14-dihydro-15-oxo-lipoxin A4 + NADP+  (cytosol)
   Genes: RDH13

9724. MAR01098_EXP_10, EC 1.1.1.-
   13,14-dihydro-15-oxo-lipoxin A4 + NADP+ → 15-oxo-lipoxin A4 + H+ + NADPH  (cytosol)
   Genes: RDH13

9725. (reversible), EC 1.1.1.-
   15-oxo-lipoxin A4 + H+ + NADPH → 13,14-dihydro-15-oxo-lipoxin A4 + NADP+  (cytosol)
   Genes: BDH2

9726. MAR01098_EXP_11, EC 1.1.1.-
   13,14-dihydro-15-oxo-lipoxin A4 + NADP+ → 15-oxo-lipoxin A4 + H+ + NADPH  (cytosol)
   Genes: BDH2

9727. (reversible), EC 1.1.1.-
   15-oxo-lipoxin A4 + H+ + NADPH → 13,14-dihydro-15-oxo-lipoxin A4 + NADP+  (cytosol)
   Genes: HSD11B1L

9728. MAR01098_EXP_12, EC 1.1.1.-
   13,14-dihydro-15-oxo-lipoxin A4 + NADP+ → 15-oxo-lipoxin A4 + H+ + NADPH  (cytosol)
   Genes: HSD11B1L

9729. (reversible), EC 1.1.1.-
   15-oxo-lipoxin A4 + H+ + NADPH → 13,14-dihydro-15-oxo-lipoxin A4 + NADP+  (cytosol)
   Genes: SDR9C7

9730. MAR01098_EXP_13, EC 1.1.1.-
   13,14-dihydro-15-oxo-lipoxin A4 + NADP+ → 15-oxo-lipoxin A4 + H+ + NADPH  (cytosol)
   Genes: SDR9C7

9731. (reversible), EC 1.1.1.-
   15-oxo-lipoxin A4 + H+ + NADPH → 13,14-dihydro-15-oxo-lipoxin A4 + NADP+  (cytosol)
   Genes: SDR16C5

9732. MAR01098_EXP_14, EC 1.1.1.-
   13,14-dihydro-15-oxo-lipoxin A4 + NADP+ → 15-oxo-lipoxin A4 + H+ + NADPH  (cytosol)
   Genes: SDR16C5

9733. (reversible), EC 1.1.1.-
   15-oxo-lipoxin A4 + H+ + NADPH → 13,14-dihydro-15-oxo-lipoxin A4 + NADP+  (cytosol)
   Genes: HSD11B2

9734. MAR01098_EXP_15, EC 1.1.1.-
   13,14-dihydro-15-oxo-lipoxin A4 + NADP+ → 15-oxo-lipoxin A4 + H+ + NADPH  (cytosol)
   Genes: HSD11B2

9735. (reversible), EC 1.1.1.-
   15-oxo-lipoxin A4 + H+ + NADPH → 13,14-dihydro-15-oxo-lipoxin A4 + NADP+  (cytosol)
   Genes: SDR42E2

9736. MAR01098_EXP_16, EC 1.1.1.-
   13,14-dihydro-15-oxo-lipoxin A4 + NADP+ → 15-oxo-lipoxin A4 + H+ + NADPH  (cytosol)
   Genes: SDR42E2

9737. (reversible), EC 1.1.1.-
   15-oxo-lipoxin A4 + H+ + NADPH → 13,14-dihydro-15-oxo-lipoxin A4 + NADP+  (cytosol)
   Genes: SDR42E1

9738. MAR01098_EXP_17, EC 1.1.1.-
   13,14-dihydro-15-oxo-lipoxin A4 + NADP+ → 15-oxo-lipoxin A4 + H+ + NADPH  (cytosol)
   Genes: SDR42E1

9739. (reversible), EC 1.1.1.-
   15-oxo-lipoxin A4 + H+ + NADPH → 13,14-dihydro-15-oxo-lipoxin A4 + NADP+  (cytosol)
   Genes: WWOX

9740. MAR01098_EXP_18, EC 1.1.1.-
   13,14-dihydro-15-oxo-lipoxin A4 + NADP+ → 15-oxo-lipoxin A4 + H+ + NADPH  (cytosol)
   Genes: WWOX

9741. (reversible), EC 1.1.1.-
   15-oxo-lipoxin A4 + H+ + NADPH → 13,14-dihydro-15-oxo-lipoxin A4 + NADP+  (cytosol)
   Genes: AKR1C1

9742. MAR01098_EXP_19, EC 1.1.1.-
   13,14-dihydro-15-oxo-lipoxin A4 + NADP+ → 15-oxo-lipoxin A4 + H+ + NADPH  (cytosol)
   Genes: AKR1C1

9743. (reversible), EC 1.1.1.-
   15-oxo-lipoxin A4 + H+ + NADPH → 13,14-dihydro-15-oxo-lipoxin A4 + NADP+  (cytosol)
   Genes: HSD3B7

9744. MAR01098_EXP_2, EC 1.1.1.-
   13,14-dihydro-15-oxo-lipoxin A4 + NADP+ → 15-oxo-lipoxin A4 + H+ + NADPH  (cytosol)
   Genes: HSD3B7

9745. (reversible), EC 1.1.1.-
   15-oxo-lipoxin A4 + H+ + NADPH → 13,14-dihydro-15-oxo-lipoxin A4 + NADP+  (cytosol)
   Genes: ADH5

9746. MAR01098_EXP_20, EC 1.1.1.-
   13,14-dihydro-15-oxo-lipoxin A4 + NADP+ → 15-oxo-lipoxin A4 + H+ + NADPH  (cytosol)
   Genes: ADH5

9747. (reversible), EC 1.1.1.-
   15-oxo-lipoxin A4 + H+ + NADPH → 13,14-dihydro-15-oxo-lipoxin A4 + NADP+  (cytosol)
   Genes: AKR1B10

9748. MAR01098_EXP_21, EC 1.1.1.-
   13,14-dihydro-15-oxo-lipoxin A4 + NADP+ → 15-oxo-lipoxin A4 + H+ + NADPH  (cytosol)
   Genes: AKR1B10

9749. (reversible), EC 1.1.1.-
   15-oxo-lipoxin A4 + H+ + NADPH → 13,14-dihydro-15-oxo-lipoxin A4 + NADP+  (cytosol)
   Genes: HSD17B11

9750. MAR01098_EXP_22, EC 1.1.1.-
   13,14-dihydro-15-oxo-lipoxin A4 + NADP+ → 15-oxo-lipoxin A4 + H+ + NADPH  (cytosol)
   Genes: HSD17B11

9751. (reversible), EC 1.1.1.-
   15-oxo-lipoxin A4 + H+ + NADPH → 13,14-dihydro-15-oxo-lipoxin A4 + NADP+  (cytosol)
   Genes: AKR1C4

9752. MAR01098_EXP_23, EC 1.1.1.-
   13,14-dihydro-15-oxo-lipoxin A4 + NADP+ → 15-oxo-lipoxin A4 + H+ + NADPH  (cytosol)
   Genes: AKR1C4

9753. (reversible), EC 1.1.1.-
   15-oxo-lipoxin A4 + H+ + NADPH → 13,14-dihydro-15-oxo-lipoxin A4 + NADP+  (cytosol)
   Genes: HSD17B8

9754. MAR01098_EXP_24, EC 1.1.1.-
   13,14-dihydro-15-oxo-lipoxin A4 + NADP+ → 15-oxo-lipoxin A4 + H+ + NADPH  (cytosol)
   Genes: HSD17B8

9755. (reversible), EC 1.1.1.-
   15-oxo-lipoxin A4 + H+ + NADPH → 13,14-dihydro-15-oxo-lipoxin A4 + NADP+  (cytosol)
   Genes: AKR1B15

9756. MAR01098_EXP_25, EC 1.1.1.-
   13,14-dihydro-15-oxo-lipoxin A4 + NADP+ → 15-oxo-lipoxin A4 + H+ + NADPH  (cytosol)
   Genes: AKR1B15

9757. (reversible), EC 1.1.1.-
   15-oxo-lipoxin A4 + H+ + NADPH → 13,14-dihydro-15-oxo-lipoxin A4 + NADP+  (cytosol)
   Genes: RDH14

9758. MAR01098_EXP_26, EC 1.1.1.-
   13,14-dihydro-15-oxo-lipoxin A4 + NADP+ → 15-oxo-lipoxin A4 + H+ + NADPH  (cytosol)
   Genes: RDH14

9759. (reversible), EC 1.1.1.-
   15-oxo-lipoxin A4 + H+ + NADPH → 13,14-dihydro-15-oxo-lipoxin A4 + NADP+  (cytosol)
   Genes: DHRS2

9760. MAR01098_EXP_3, EC 1.1.1.-
   13,14-dihydro-15-oxo-lipoxin A4 + NADP+ → 15-oxo-lipoxin A4 + H+ + NADPH  (cytosol)
   Genes: DHRS2

9761. (reversible), EC 1.1.1.-
   15-oxo-lipoxin A4 + H+ + NADPH → 13,14-dihydro-15-oxo-lipoxin A4 + NADP+  (cytosol)
   Genes: HTATIP2

9762. MAR01098_EXP_4, EC 1.1.1.-
   13,14-dihydro-15-oxo-lipoxin A4 + NADP+ → 15-oxo-lipoxin A4 + H+ + NADPH  (cytosol)
   Genes: HTATIP2

9763. (reversible), EC 1.1.1.-
   15-oxo-lipoxin A4 + H+ + NADPH → 13,14-dihydro-15-oxo-lipoxin A4 + NADP+  (cytosol)
   Genes: RDH10

9764. MAR01098_EXP_5, EC 1.1.1.-
   13,14-dihydro-15-oxo-lipoxin A4 + NADP+ → 15-oxo-lipoxin A4 + H+ + NADPH  (cytosol)
   Genes: RDH10

9765. (reversible), EC 1.1.1.-
   15-oxo-lipoxin A4 + H+ + NADPH → 13,14-dihydro-15-oxo-lipoxin A4 + NADP+  (cytosol)
   Genes: MDH1B

9766. MAR01098_EXP_6, EC 1.1.1.-
   13,14-dihydro-15-oxo-lipoxin A4 + NADP+ → 15-oxo-lipoxin A4 + H+ + NADPH  (cytosol)
   Genes: MDH1B

9767. (reversible), EC 1.1.1.-
   15-oxo-lipoxin A4 + H+ + NADPH → 13,14-dihydro-15-oxo-lipoxin A4 + NADP+  (cytosol)
   Genes: RDH12

9768. MAR01098_EXP_7, EC 1.1.1.-
   13,14-dihydro-15-oxo-lipoxin A4 + NADP+ → 15-oxo-lipoxin A4 + H+ + NADPH  (cytosol)
   Genes: RDH12

9769. (reversible), EC 1.1.1.-
   15-oxo-lipoxin A4 + H+ + NADPH → 13,14-dihydro-15-oxo-lipoxin A4 + NADP+  (cytosol)
   Genes: CBR4

9770. MAR01098_EXP_8, EC 1.1.1.-
   13,14-dihydro-15-oxo-lipoxin A4 + NADP+ → 15-oxo-lipoxin A4 + H+ + NADPH  (cytosol)
   Genes: CBR4

9771. (reversible), EC 1.1.1.-
   15-oxo-lipoxin A4 + H+ + NADPH → 13,14-dihydro-15-oxo-lipoxin A4 + NADP+  (cytosol)
   Genes: CTBP1

9772. MAR01098_EXP_9, EC 1.1.1.-
   13,14-dihydro-15-oxo-lipoxin A4 + NADP+ → 15-oxo-lipoxin A4 + H+ + NADPH  (cytosol)
   Genes: CTBP1

9773. MAR01099, EC 1.1.1.141
   13,14-dihydro-15-oxo-lipoxin A4 + H+ + NADPH → 13,14-dihydro-lipoxin A4 + NADP+  (cytosol)
   Genes: HPGD

9774. (reversible), EC 1.1.1.141
   13,14-dihydro-lipoxin A4 + NADP+ → 13,14-dihydro-15-oxo-lipoxin A4 + H+ + NADPH  (cytosol)
   Genes: HPGD

9775. MAR03898, EC 3.1.2.2
   15(S)-HPETE → 15(S)-HEPE + H2O  (cytosol)

9776. MAR01013, EC 1.13.11.34
   14,15-DiHETE + 2 H+ + O2 → H2O + lipoxin B4  (cytosol)
   Genes: ALOX5

9777. (reversible), EC 1.14.14.1
   11h-14,15-EETA + H2O → 11,14,15-THETA  (cytosol)
   Genes: CYP3A43

9778. MAR00994_EXP_1, EC 1.14.14.1
   11,14,15-THETA → 11h-14,15-EETA + H2O  (cytosol)
   Genes: CYP3A43

9779. (reversible), EC 1.14.14.1
   11h-14,15-EETA + H2O → 11,14,15-THETA  (cytosol)
   Genes: CYP2C8

9780. MAR00994_EXP_10, EC 1.14.14.1
   11,14,15-THETA → 11h-14,15-EETA + H2O  (cytosol)
   Genes: CYP2C8

9781. (reversible), EC 1.14.14.1
   11h-14,15-EETA + H2O → 11,14,15-THETA  (cytosol)
   Genes: CYP1A1

9782. MAR00994_EXP_11, EC 1.14.14.1
   11,14,15-THETA → 11h-14,15-EETA + H2O  (cytosol)
   Genes: CYP1A1

9783. (reversible), EC 1.14.14.1
   11h-14,15-EETA + H2O → 11,14,15-THETA  (cytosol)
   Genes: CYP1A2

9784. MAR00994_EXP_12, EC 1.14.14.1
   11,14,15-THETA → 11h-14,15-EETA + H2O  (cytosol)
   Genes: CYP1A2

9785. (reversible), EC 1.14.14.1
   11h-14,15-EETA + H2O → 11,14,15-THETA  (cytosol)
   Genes: CYP4B1

9786. MAR00994_EXP_13, EC 1.14.14.1
   11,14,15-THETA → 11h-14,15-EETA + H2O  (cytosol)
   Genes: CYP4B1

9787. (reversible), EC 1.14.14.1
   11h-14,15-EETA + H2O → 11,14,15-THETA  (cytosol)
   Genes: CYP2U1

9788. MAR00994_EXP_14, EC 1.14.14.1
   11,14,15-THETA → 11h-14,15-EETA + H2O  (cytosol)
   Genes: CYP2U1

9789. (reversible), EC 1.14.14.1
   11h-14,15-EETA + H2O → 11,14,15-THETA  (cytosol)
   Genes: CYP3A4

9790. MAR00994_EXP_15, EC 1.14.14.1
   11,14,15-THETA → 11h-14,15-EETA + H2O  (cytosol)
   Genes: CYP3A4

9791. (reversible), EC 1.14.14.1
   11h-14,15-EETA + H2O → 11,14,15-THETA  (cytosol)
   Genes: CYP3A7

9792. MAR00994_EXP_16, EC 1.14.14.1
   11,14,15-THETA → 11h-14,15-EETA + H2O  (cytosol)
   Genes: CYP3A7

9793. (reversible), EC 1.14.14.1
   11h-14,15-EETA + H2O → 11,14,15-THETA  (cytosol)
   Genes: CYP2C19

9794. MAR00994_EXP_17, EC 1.14.14.1
   11,14,15-THETA → 11h-14,15-EETA + H2O  (cytosol)
   Genes: CYP2C19

9795. (reversible), EC 1.14.14.1
   11h-14,15-EETA + H2O → 11,14,15-THETA  (cytosol)
   Genes: CYP2S1

9796. MAR00994_EXP_18, EC 1.14.14.1
   11,14,15-THETA → 11h-14,15-EETA + H2O  (cytosol)
   Genes: CYP2S1

9797. (reversible), EC 1.14.14.1
   11h-14,15-EETA + H2O → 11,14,15-THETA  (cytosol)
   Genes: CYP4F11

9798. MAR00994_EXP_19, EC 1.14.14.1
   11,14,15-THETA → 11h-14,15-EETA + H2O  (cytosol)
   Genes: CYP4F11

9799. (reversible), EC 1.14.14.1
   11h-14,15-EETA + H2O → 11,14,15-THETA  (cytosol)
   Genes: CYP2D6

9800. MAR00994_EXP_2, EC 1.14.14.1
   11,14,15-THETA → 11h-14,15-EETA + H2O  (cytosol)
   Genes: CYP2D6

9801. (reversible), EC 1.14.14.1
   11h-14,15-EETA + H2O → 11,14,15-THETA  (cytosol)
   Genes: CYP4Z1

9802. MAR00994_EXP_20, EC 1.14.14.1
   11,14,15-THETA → 11h-14,15-EETA + H2O  (cytosol)
   Genes: CYP4Z1

9803. (reversible), EC 1.14.14.1
   11h-14,15-EETA + H2O → 11,14,15-THETA  (cytosol)
   Genes: CYP4F12

9804. MAR00994_EXP_21, EC 1.14.14.1
   11,14,15-THETA → 11h-14,15-EETA + H2O  (cytosol)
   Genes: CYP4F12

9805. (reversible), EC 1.14.14.1
   11h-14,15-EETA + H2O → 11,14,15-THETA  (cytosol)
   Genes: CYP4X1

9806. MAR00994_EXP_22, EC 1.14.14.1
   11,14,15-THETA → 11h-14,15-EETA + H2O  (cytosol)
   Genes: CYP4X1

9807. (reversible), EC 1.14.14.1
   11h-14,15-EETA + H2O → 11,14,15-THETA  (cytosol)
   Genes: CYP4F8

9808. MAR00994_EXP_23, EC 1.14.14.1
   11,14,15-THETA → 11h-14,15-EETA + H2O  (cytosol)
   Genes: CYP4F8

9809. (reversible), EC 1.14.14.1
   11h-14,15-EETA + H2O → 11,14,15-THETA  (cytosol)
   Genes: CYP2B6

9810. MAR00994_EXP_24, EC 1.14.14.1
   11,14,15-THETA → 11h-14,15-EETA + H2O  (cytosol)
   Genes: CYP2B6

9811. (reversible), EC 1.14.14.1
   11h-14,15-EETA + H2O → 11,14,15-THETA  (cytosol)
   Genes: CYP2F1

9812. MAR00994_EXP_25, EC 1.14.14.1
   11,14,15-THETA → 11h-14,15-EETA + H2O  (cytosol)
   Genes: CYP2F1

9813. (reversible), EC 1.14.14.1
   11h-14,15-EETA + H2O → 11,14,15-THETA  (cytosol)
   Genes: CYP2A13

9814. MAR00994_EXP_26, EC 1.14.14.1
   11,14,15-THETA → 11h-14,15-EETA + H2O  (cytosol)
   Genes: CYP2A13

9815. (reversible), EC 1.14.14.1
   11h-14,15-EETA + H2O → 11,14,15-THETA  (cytosol)
   Genes: CYP2A7

9816. MAR00994_EXP_27, EC 1.14.14.1
   11,14,15-THETA → 11h-14,15-EETA + H2O  (cytosol)
   Genes: CYP2A7

9817. (reversible), EC 1.14.14.1
   11h-14,15-EETA + H2O → 11,14,15-THETA  (cytosol)
   Genes: CYP2A6

9818. MAR00994_EXP_28, EC 1.14.14.1
   11,14,15-THETA → 11h-14,15-EETA + H2O  (cytosol)
   Genes: CYP2A6

9819. (reversible), EC 1.14.14.1
   11h-14,15-EETA + H2O → 11,14,15-THETA  (cytosol)
   Genes: CYP3A5

9820. MAR00994_EXP_3, EC 1.14.14.1
   11,14,15-THETA → 11h-14,15-EETA + H2O  (cytosol)
   Genes: CYP3A5

9821. (reversible), EC 1.14.14.1
   11h-14,15-EETA + H2O → 11,14,15-THETA  (cytosol)
   Genes: CYP2C18

9822. MAR00994_EXP_4, EC 1.14.14.1
   11,14,15-THETA → 11h-14,15-EETA + H2O  (cytosol)
   Genes: CYP2C18

9823. (reversible), EC 1.14.14.1
   11h-14,15-EETA + H2O → 11,14,15-THETA  (cytosol)
   Genes: CYP2E1

9824. MAR00994_EXP_5, EC 1.14.14.1
   11,14,15-THETA → 11h-14,15-EETA + H2O  (cytosol)
   Genes: CYP2E1

9825. (reversible), EC 1.14.14.1
   11h-14,15-EETA + H2O → 11,14,15-THETA  (cytosol)
   Genes: CYP2J2

9826. MAR00994_EXP_6, EC 1.14.14.1
   11,14,15-THETA → 11h-14,15-EETA + H2O  (cytosol)
   Genes: CYP2J2

9827. (reversible), EC 1.14.14.1
   11h-14,15-EETA + H2O → 11,14,15-THETA  (cytosol)
   Genes: CYP19A1

9828. MAR00994_EXP_7, EC 1.14.14.1
   11,14,15-THETA → 11h-14,15-EETA + H2O  (cytosol)
   Genes: CYP19A1

9829. (reversible), EC 1.14.14.1
   11h-14,15-EETA + H2O → 11,14,15-THETA  (cytosol)
   Genes: CYP1B1

9830. MAR00994_EXP_8, EC 1.14.14.1
   11,14,15-THETA → 11h-14,15-EETA + H2O  (cytosol)
   Genes: CYP1B1

9831. (reversible), EC 1.14.14.1
   11h-14,15-EETA + H2O → 11,14,15-THETA  (cytosol)
   Genes: CYP2C9

9832. MAR00994_EXP_9, EC 1.14.14.1
   11,14,15-THETA → 11h-14,15-EETA + H2O  (cytosol)
   Genes: CYP2C9

9833. (reversible), EC 1.14.14.1
   15H-11,12-EETA + H2O → 11,12,15-THETA  (cytosol)
   Genes: CYP3A43

9834. MAR00992_EXP_1, EC 1.14.14.1
   11,12,15-THETA → 15H-11,12-EETA + H2O  (cytosol)
   Genes: CYP3A43

9835. (reversible), EC 1.14.14.1
   15H-11,12-EETA + H2O → 11,12,15-THETA  (cytosol)
   Genes: CYP2C8

9836. MAR00992_EXP_10, EC 1.14.14.1
   11,12,15-THETA → 15H-11,12-EETA + H2O  (cytosol)
   Genes: CYP2C8

9837. (reversible), EC 1.14.14.1
   15H-11,12-EETA + H2O → 11,12,15-THETA  (cytosol)
   Genes: CYP1A1

9838. MAR00992_EXP_11, EC 1.14.14.1
   11,12,15-THETA → 15H-11,12-EETA + H2O  (cytosol)
   Genes: CYP1A1

9839. (reversible), EC 1.14.14.1
   15H-11,12-EETA + H2O → 11,12,15-THETA  (cytosol)
   Genes: CYP1A2

9840. MAR00992_EXP_12, EC 1.14.14.1
   11,12,15-THETA → 15H-11,12-EETA + H2O  (cytosol)
   Genes: CYP1A2

9841. (reversible), EC 1.14.14.1
   15H-11,12-EETA + H2O → 11,12,15-THETA  (cytosol)
   Genes: CYP4B1

9842. MAR00992_EXP_13, EC 1.14.14.1
   11,12,15-THETA → 15H-11,12-EETA + H2O  (cytosol)
   Genes: CYP4B1

9843. (reversible), EC 1.14.14.1
   15H-11,12-EETA + H2O → 11,12,15-THETA  (cytosol)
   Genes: CYP2U1

9844. MAR00992_EXP_14, EC 1.14.14.1
   11,12,15-THETA → 15H-11,12-EETA + H2O  (cytosol)
   Genes: CYP2U1

9845. (reversible), EC 1.14.14.1
   15H-11,12-EETA + H2O → 11,12,15-THETA  (cytosol)
   Genes: CYP3A4

9846. MAR00992_EXP_15, EC 1.14.14.1
   11,12,15-THETA → 15H-11,12-EETA + H2O  (cytosol)
   Genes: CYP3A4

9847. (reversible), EC 1.14.14.1
   15H-11,12-EETA + H2O → 11,12,15-THETA  (cytosol)
   Genes: CYP3A7

9848. MAR00992_EXP_16, EC 1.14.14.1
   11,12,15-THETA → 15H-11,12-EETA + H2O  (cytosol)
   Genes: CYP3A7

9849. (reversible), EC 1.14.14.1
   15H-11,12-EETA + H2O → 11,12,15-THETA  (cytosol)
   Genes: CYP2C19

9850. MAR00992_EXP_17, EC 1.14.14.1
   11,12,15-THETA → 15H-11,12-EETA + H2O  (cytosol)
   Genes: CYP2C19

9851. (reversible), EC 1.14.14.1
   15H-11,12-EETA + H2O → 11,12,15-THETA  (cytosol)
   Genes: CYP2S1

9852. MAR00992_EXP_18, EC 1.14.14.1
   11,12,15-THETA → 15H-11,12-EETA + H2O  (cytosol)
   Genes: CYP2S1

9853. (reversible), EC 1.14.14.1
   15H-11,12-EETA + H2O → 11,12,15-THETA  (cytosol)
   Genes: CYP4F11

9854. MAR00992_EXP_19, EC 1.14.14.1
   11,12,15-THETA → 15H-11,12-EETA + H2O  (cytosol)
   Genes: CYP4F11

9855. (reversible), EC 1.14.14.1
   15H-11,12-EETA + H2O → 11,12,15-THETA  (cytosol)
   Genes: CYP2D6

9856. MAR00992_EXP_2, EC 1.14.14.1
   11,12,15-THETA → 15H-11,12-EETA + H2O  (cytosol)
   Genes: CYP2D6

9857. (reversible), EC 1.14.14.1
   15H-11,12-EETA + H2O → 11,12,15-THETA  (cytosol)
   Genes: CYP4Z1

9858. MAR00992_EXP_20, EC 1.14.14.1
   11,12,15-THETA → 15H-11,12-EETA + H2O  (cytosol)
   Genes: CYP4Z1

9859. (reversible), EC 1.14.14.1
   15H-11,12-EETA + H2O → 11,12,15-THETA  (cytosol)
   Genes: CYP4F12

9860. MAR00992_EXP_21, EC 1.14.14.1
   11,12,15-THETA → 15H-11,12-EETA + H2O  (cytosol)
   Genes: CYP4F12

9861. (reversible), EC 1.14.14.1
   15H-11,12-EETA + H2O → 11,12,15-THETA  (cytosol)
   Genes: CYP4X1

9862. MAR00992_EXP_22, EC 1.14.14.1
   11,12,15-THETA → 15H-11,12-EETA + H2O  (cytosol)
   Genes: CYP4X1

9863. (reversible), EC 1.14.14.1
   15H-11,12-EETA + H2O → 11,12,15-THETA  (cytosol)
   Genes: CYP4F8

9864. MAR00992_EXP_23, EC 1.14.14.1
   11,12,15-THETA → 15H-11,12-EETA + H2O  (cytosol)
   Genes: CYP4F8

9865. (reversible), EC 1.14.14.1
   15H-11,12-EETA + H2O → 11,12,15-THETA  (cytosol)
   Genes: CYP2B6

9866. MAR00992_EXP_24, EC 1.14.14.1
   11,12,15-THETA → 15H-11,12-EETA + H2O  (cytosol)
   Genes: CYP2B6

9867. (reversible), EC 1.14.14.1
   15H-11,12-EETA + H2O → 11,12,15-THETA  (cytosol)
   Genes: CYP2F1

9868. MAR00992_EXP_25, EC 1.14.14.1
   11,12,15-THETA → 15H-11,12-EETA + H2O  (cytosol)
   Genes: CYP2F1

9869. (reversible), EC 1.14.14.1
   15H-11,12-EETA + H2O → 11,12,15-THETA  (cytosol)
   Genes: CYP2A13

9870. MAR00992_EXP_26, EC 1.14.14.1
   11,12,15-THETA → 15H-11,12-EETA + H2O  (cytosol)
   Genes: CYP2A13

9871. (reversible), EC 1.14.14.1
   15H-11,12-EETA + H2O → 11,12,15-THETA  (cytosol)
   Genes: CYP2A7

9872. MAR00992_EXP_27, EC 1.14.14.1
   11,12,15-THETA → 15H-11,12-EETA + H2O  (cytosol)
   Genes: CYP2A7

9873. (reversible), EC 1.14.14.1
   15H-11,12-EETA + H2O → 11,12,15-THETA  (cytosol)
   Genes: CYP2A6

9874. MAR00992_EXP_28, EC 1.14.14.1
   11,12,15-THETA → 15H-11,12-EETA + H2O  (cytosol)
   Genes: CYP2A6

9875. (reversible), EC 1.14.14.1
   15H-11,12-EETA + H2O → 11,12,15-THETA  (cytosol)
   Genes: CYP3A5

9876. MAR00992_EXP_3, EC 1.14.14.1
   11,12,15-THETA → 15H-11,12-EETA + H2O  (cytosol)
   Genes: CYP3A5

9877. (reversible), EC 1.14.14.1
   15H-11,12-EETA + H2O → 11,12,15-THETA  (cytosol)
   Genes: CYP2C18

9878. MAR00992_EXP_4, EC 1.14.14.1
   11,12,15-THETA → 15H-11,12-EETA + H2O  (cytosol)
   Genes: CYP2C18

9879. (reversible), EC 1.14.14.1
   15H-11,12-EETA + H2O → 11,12,15-THETA  (cytosol)
   Genes: CYP2E1

9880. MAR00992_EXP_5, EC 1.14.14.1
   11,12,15-THETA → 15H-11,12-EETA + H2O  (cytosol)
   Genes: CYP2E1

9881. (reversible), EC 1.14.14.1
   15H-11,12-EETA + H2O → 11,12,15-THETA  (cytosol)
   Genes: CYP2J2

9882. MAR00992_EXP_6, EC 1.14.14.1
   11,12,15-THETA → 15H-11,12-EETA + H2O  (cytosol)
   Genes: CYP2J2

9883. (reversible), EC 1.14.14.1
   15H-11,12-EETA + H2O → 11,12,15-THETA  (cytosol)
   Genes: CYP19A1

9884. MAR00992_EXP_7, EC 1.14.14.1
   11,12,15-THETA → 15H-11,12-EETA + H2O  (cytosol)
   Genes: CYP19A1

9885. (reversible), EC 1.14.14.1
   15H-11,12-EETA + H2O → 11,12,15-THETA  (cytosol)
   Genes: CYP1B1

9886. MAR00992_EXP_8, EC 1.14.14.1
   11,12,15-THETA → 15H-11,12-EETA + H2O  (cytosol)
   Genes: CYP1B1

9887. (reversible), EC 1.14.14.1
   15H-11,12-EETA + H2O → 11,12,15-THETA  (cytosol)
   Genes: CYP2C9

9888. MAR00992_EXP_9, EC 1.14.14.1
   11,12,15-THETA → 15H-11,12-EETA + H2O  (cytosol)
   Genes: CYP2C9

9889. (reversible)
   15(R)-HpEPE + 2 H+ → 15(R)-HEPE + H2O  (cytosol)

9890. MAR02560
   15(R)-HEPE + H2O → 15(R)-HpEPE + 2 H+  (cytosol)

9891. MAR02561, EC 1.13.11.34
   15(R)-HEPE + O2 → 5(S),6(S)-epoxy-15(R)-HEPE + H2O  (cytosol)
   Genes: ALOX5

9892. MAR02562_EXP_1, EC 3.3.2.9, 3.3.2.10
   5(S),6(S)-epoxy-15(R)-HEPE + H2O → 15-epi-lipoxin B5  (cytosol)
   Genes: EPHX2

9893. MAR02562_EXP_2, EC 3.3.2.9, 3.3.2.10
   5(S),6(S)-epoxy-15(R)-HEPE + H2O → 15-epi-lipoxin B5  (cytosol)
   Genes: EPHX1

9894. MAR02563_EXP_1, EC 3.3.2.9, 3.3.2.10
   5(S),6(S)-epoxy-15(R)-HEPE + H2O → 15-epi-lipoxin A5  (cytosol)
   Genes: EPHX2

9895. MAR02563_EXP_2, EC 3.3.2.9, 3.3.2.10
   5(S),6(S)-epoxy-15(R)-HEPE + H2O → 15-epi-lipoxin A5  (cytosol)
   Genes: EPHX1

9896. MAR02557_EXP_2, EC 1.14.99.1
   EPA + O2 → 15(R)-HpEPE  (cytosol)
   Genes: PTGS1

9897. MAR02581_EXP_1, EC 1.14.99.1
   EPA + H+ + NADPH + 2 O2 → H2O + NADP+ + PGH3  (cytosol)
   Genes: PTGS2

9898. MAR02583_EXP_1, EC 5.3.99.3
   PGH3 → prostaglandin E3  (cytosol)
   Genes: PTGES3

9899. (reversible), EC 5.3.99.3
   prostaglandin E3 → PGH3  (cytosol)
   Genes: PTGES3

9900. MAR02583_EXP_2, EC 5.3.99.3
   PGH3 → prostaglandin E3  (cytosol)
   Genes: PTGES2

9901. (reversible), EC 5.3.99.3
   prostaglandin E3 → PGH3  (cytosol)
   Genes: PTGES2

9902. MAR02583_EXP_3, EC 5.3.99.3
   PGH3 → prostaglandin E3  (cytosol)
   Genes: PTGES

9903. (reversible), EC 5.3.99.3
   prostaglandin E3 → PGH3  (cytosol)
   Genes: PTGES

9904. MAR02581_EXP_2, EC 1.14.99.1
   EPA + H+ + NADPH + 2 O2 → H2O + NADP+ + PGH3  (cytosol)
   Genes: PTGS1

9905. MAR02581_EXP_3, EC 1.14.99.1
   EPA + H+ + NADPH + 2 O2 → H2O + NADP+ + PGH3  (cytosol)
   Genes: TBCB

9906. MAR02585_EXP_1, EC 1.14.99.1
   EPA + H+ + NADPH + O2 → (18R)-HEPE + H2O + NADP+  (cytosol)
   Genes: PTGS2

9907. MAR02586, EC 1.13.11.34
   (18R)-HEPE + O2 → 5,6-epoxy,(18R)-HEPE + H2O  (cytosol)
   Genes: ALOX5

9908. (reversible)
   5,6-epoxy,(18R)-HEPE + H2O → 5,12,18R-TriHEPE  (cytosol)

9909. MAR02587
   5,12,18R-TriHEPE → 5,6-epoxy,(18R)-HEPE + H2O  (cytosol)

9910. MAR02585_EXP_2, EC 1.14.99.1
   EPA + H+ + NADPH + O2 → (18R)-HEPE + H2O + NADP+  (cytosol)
   Genes: PTGS1

9911. MAR00353_EXP_4, EC 6.2.1.3
   ATP + CoA + stearidonic acid → (6Z,9Z,12Z,15Z)-octadecatetraenoyl-CoA + AMP + PPi  (cytosol)
   Genes: ACSBG2

9912. MAR00353_EXP_5, EC 6.2.1.3
   ATP + CoA + stearidonic acid → (6Z,9Z,12Z,15Z)-octadecatetraenoyl-CoA + AMP + PPi  (cytosol)
   Genes: SLC27A2

9913. MAR00353_EXP_6, EC 6.2.1.3
   ATP + CoA + stearidonic acid → (6Z,9Z,12Z,15Z)-octadecatetraenoyl-CoA + AMP + PPi  (cytosol)
   Genes: ACSL1

9914. MAR00353_EXP_7, EC 6.2.1.3
   ATP + CoA + stearidonic acid → (6Z,9Z,12Z,15Z)-octadecatetraenoyl-CoA + AMP + PPi  (cytosol)
   Genes: ACSL6

9915. MAR00353_EXP_8, EC 6.2.1.3
   ATP + CoA + stearidonic acid → (6Z,9Z,12Z,15Z)-octadecatetraenoyl-CoA + AMP + PPi  (cytosol)
   Genes: ACSL5

9916. MAR00345_EXP_3, EC 6.2.1.3
   ATP + CoA + ximenic acid → AMP + hexacosenoyl-CoA + PPi  (cytosol)
   Genes: ACSL3

9917. MAR00345_EXP_4, EC 6.2.1.3
   ATP + CoA + ximenic acid → AMP + hexacosenoyl-CoA + PPi  (cytosol)
   Genes: ACSBG2

9918. MAR00345_EXP_5, EC 6.2.1.3
   ATP + CoA + ximenic acid → AMP + hexacosenoyl-CoA + PPi  (cytosol)
   Genes: SLC27A2

9919. MAR00345_EXP_6, EC 6.2.1.3
   ATP + CoA + ximenic acid → AMP + hexacosenoyl-CoA + PPi  (cytosol)
   Genes: ACSL1

9920. MAR00345_EXP_7, EC 6.2.1.3
   ATP + CoA + ximenic acid → AMP + hexacosenoyl-CoA + PPi  (cytosol)
   Genes: ACSL6

9921. MAR00345_EXP_8, EC 6.2.1.3
   ATP + CoA + ximenic acid → AMP + hexacosenoyl-CoA + PPi  (cytosol)
   Genes: ACSL5

9922. MAR02338_EXP_2, EC 1.3.1.93
   H+ + NADPH + trans,cis-2,17-hexacosadienoyl-CoA → hexacosenoyl-CoA + NADP+  (cytosol)
   Genes: TECRL

9923. MAR02336_EXP_2, EC 4.2.1.134
   3(S)-hydroxy-hexacosenoyl-CoA → H2O + trans,cis-2,17-hexacosadienoyl-CoA  (cytosol)
   Genes: HIGD2A

9924. MAR02336_EXP_3, EC 4.2.1.134
   3(S)-hydroxy-hexacosenoyl-CoA → H2O + trans,cis-2,17-hexacosadienoyl-CoA  (cytosol)
   Genes: HACD1

9925. MAR02336_EXP_4, EC 4.2.1.134
   3(S)-hydroxy-hexacosenoyl-CoA → H2O + trans,cis-2,17-hexacosadienoyl-CoA  (cytosol)
   Genes: HACD4

9926. MAR02336_EXP_5, EC 4.2.1.134
   3(S)-hydroxy-hexacosenoyl-CoA → H2O + trans,cis-2,17-hexacosadienoyl-CoA  (cytosol)
   Genes: HACD2

9927. MAR00337_EXP_3, EC 6.2.1.3
   ATP + CoA + nervonic acid → (15Z)-tetracosenoyl-CoA + AMP + PPi  (cytosol)
   Genes: ACSL3

9928. MAR00337_EXP_4, EC 6.2.1.3
   ATP + CoA + nervonic acid → (15Z)-tetracosenoyl-CoA + AMP + PPi  (cytosol)
   Genes: ACSBG2

9929. MAR00337_EXP_5, EC 6.2.1.3
   ATP + CoA + nervonic acid → (15Z)-tetracosenoyl-CoA + AMP + PPi  (cytosol)
   Genes: SLC27A2

9930. MAR00337_EXP_6, EC 6.2.1.3
   ATP + CoA + nervonic acid → (15Z)-tetracosenoyl-CoA + AMP + PPi  (cytosol)
   Genes: ACSL1

9931. MAR00337_EXP_7, EC 6.2.1.3
   ATP + CoA + nervonic acid → (15Z)-tetracosenoyl-CoA + AMP + PPi  (cytosol)
   Genes: ACSL6

9932. MAR00337_EXP_8, EC 6.2.1.3
   ATP + CoA + nervonic acid → (15Z)-tetracosenoyl-CoA + AMP + PPi  (cytosol)
   Genes: ACSL5

9933. MAR02330_EXP_2, EC 1.3.1.93
   H+ + NADPH + trans,cis-2,15-tetracosadienoyl-CoA → (15Z)-tetracosenoyl-CoA + NADP+  (cytosol)
   Genes: TECRL

9934. MAR02328_EXP_2, EC 4.2.1.134
   3(S)-hydroxy-cis-15-tetracosaenoyl-CoA → H2O + trans,cis-2,15-tetracosadienoyl-CoA  (cytosol)
   Genes: HIGD2A

9935. MAR02328_EXP_3, EC 4.2.1.134
   3(S)-hydroxy-cis-15-tetracosaenoyl-CoA → H2O + trans,cis-2,15-tetracosadienoyl-CoA  (cytosol)
   Genes: HACD1

9936. MAR02328_EXP_4, EC 4.2.1.134
   3(S)-hydroxy-cis-15-tetracosaenoyl-CoA → H2O + trans,cis-2,15-tetracosadienoyl-CoA  (cytosol)
   Genes: HACD4

9937. MAR02328_EXP_5, EC 4.2.1.134
   3(S)-hydroxy-cis-15-tetracosaenoyl-CoA → H2O + trans,cis-2,15-tetracosadienoyl-CoA  (cytosol)
   Genes: HACD2

9938. MAR00319_EXP_3, EC 6.2.1.3
   ATP + cis-erucic acid + CoA → (13Z)-docosenoyl-CoA + AMP + PPi  (cytosol)
   Genes: ACSL3

9939. MAR00319_EXP_4, EC 6.2.1.3
   ATP + cis-erucic acid + CoA → (13Z)-docosenoyl-CoA + AMP + PPi  (cytosol)
   Genes: ACSBG2

9940. MAR00319_EXP_5, EC 6.2.1.3
   ATP + cis-erucic acid + CoA → (13Z)-docosenoyl-CoA + AMP + PPi  (cytosol)
   Genes: SLC27A2

9941. MAR00319_EXP_6, EC 6.2.1.3
   ATP + cis-erucic acid + CoA → (13Z)-docosenoyl-CoA + AMP + PPi  (cytosol)
   Genes: ACSL1

9942. MAR00319_EXP_7, EC 6.2.1.3
   ATP + cis-erucic acid + CoA → (13Z)-docosenoyl-CoA + AMP + PPi  (cytosol)
   Genes: ACSL6

9943. MAR00319_EXP_8, EC 6.2.1.3
   ATP + cis-erucic acid + CoA → (13Z)-docosenoyl-CoA + AMP + PPi  (cytosol)
   Genes: ACSL5

9944. MAR02321_EXP_2, EC 1.3.1.93
   H+ + NADPH + trans,cis-2,13-docosadienoyl-CoA → (13Z)-docosenoyl-CoA + NADP+  (cytosol)
   Genes: TECRL

9945. MAR02319_EXP_2, EC 4.2.1.134
   3(S)-hydroxy-13-cis-docosenoyl-CoA → H2O + trans,cis-2,13-docosadienoyl-CoA  (cytosol)
   Genes: HIGD2A

9946. MAR02319_EXP_3, EC 4.2.1.134
   3(S)-hydroxy-13-cis-docosenoyl-CoA → H2O + trans,cis-2,13-docosadienoyl-CoA  (cytosol)
   Genes: HACD1

9947. MAR02319_EXP_4, EC 4.2.1.134
   3(S)-hydroxy-13-cis-docosenoyl-CoA → H2O + trans,cis-2,13-docosadienoyl-CoA  (cytosol)
   Genes: HACD4

9948. MAR02319_EXP_5, EC 4.2.1.134
   3(S)-hydroxy-13-cis-docosenoyl-CoA → H2O + trans,cis-2,13-docosadienoyl-CoA  (cytosol)
   Genes: HACD2

9949. MAR00293_EXP_4, EC 6.2.1.3
   ATP + cis-gondoic acid + CoA → (11Z)-eicosenoyl-CoA + AMP + PPi  (cytosol)
   Genes: ACSBG2

9950. MAR00293_EXP_5, EC 6.2.1.3
   ATP + cis-gondoic acid + CoA → (11Z)-eicosenoyl-CoA + AMP + PPi  (cytosol)
   Genes: SLC27A2

9951. MAR00293_EXP_6, EC 6.2.1.3
   ATP + cis-gondoic acid + CoA → (11Z)-eicosenoyl-CoA + AMP + PPi  (cytosol)
   Genes: ACSL1

9952. MAR00293_EXP_7, EC 6.2.1.3
   ATP + cis-gondoic acid + CoA → (11Z)-eicosenoyl-CoA + AMP + PPi  (cytosol)
   Genes: ACSL6

9953. MAR00293_EXP_8, EC 6.2.1.3
   ATP + cis-gondoic acid + CoA → (11Z)-eicosenoyl-CoA + AMP + PPi  (cytosol)
   Genes: ACSL5

9954. MAR00341_EXP_3, EC 6.2.1.3
   ATP + cerotic acid + CoA → AMP + hexacosanoyl-CoA + PPi  (cytosol)
   Genes: ACSL3

9955. MAR00341_EXP_4, EC 6.2.1.3
   ATP + cerotic acid + CoA → AMP + hexacosanoyl-CoA + PPi  (cytosol)
   Genes: ACSBG2

9956. MAR00341_EXP_5, EC 6.2.1.3
   ATP + cerotic acid + CoA → AMP + hexacosanoyl-CoA + PPi  (cytosol)
   Genes: SLC27A2

9957. MAR00341_EXP_6, EC 6.2.1.3
   ATP + cerotic acid + CoA → AMP + hexacosanoyl-CoA + PPi  (cytosol)
   Genes: ACSL1

9958. MAR00341_EXP_7, EC 6.2.1.3
   ATP + cerotic acid + CoA → AMP + hexacosanoyl-CoA + PPi  (cytosol)
   Genes: ACSL6

9959. MAR00341_EXP_8, EC 6.2.1.3
   ATP + cerotic acid + CoA → AMP + hexacosanoyl-CoA + PPi  (cytosol)
   Genes: ACSL5

9960. MAR02219_EXP_2, EC 1.3.1.93
   (2E)-hexacosenoyl-CoA + H+ + NADPH → hexacosanoyl-CoA + NADP+  (cytosol)
   Genes: TECRL

9961. MAR02218_EXP_2, EC 4.2.1.134
   3-hydroxyhexacosanoyl-CoA → (2E)-hexacosenoyl-CoA + H2O  (cytosol)
   Genes: HIGD2A

9962. MAR02218_EXP_3, EC 4.2.1.134
   3-hydroxyhexacosanoyl-CoA → (2E)-hexacosenoyl-CoA + H2O  (cytosol)
   Genes: HACD1

9963. MAR02218_EXP_4, EC 4.2.1.134
   3-hydroxyhexacosanoyl-CoA → (2E)-hexacosenoyl-CoA + H2O  (cytosol)
   Genes: HACD4

9964. MAR02218_EXP_5, EC 4.2.1.134
   3-hydroxyhexacosanoyl-CoA → (2E)-hexacosenoyl-CoA + H2O  (cytosol)
   Genes: HACD2

9965. MAR00331_EXP_3, EC 6.2.1.3
   ATP + CoA + lignocerate → AMP + PPi + tetracosanoyl-CoA  (cytosol)
   Genes: ACSL3

9966. MAR00331_EXP_4, EC 6.2.1.3
   ATP + CoA + lignocerate → AMP + PPi + tetracosanoyl-CoA  (cytosol)
   Genes: ACSBG2

9967. MAR00331_EXP_5, EC 6.2.1.3
   ATP + CoA + lignocerate → AMP + PPi + tetracosanoyl-CoA  (cytosol)
   Genes: SLC27A2

9968. MAR00331_EXP_6, EC 6.2.1.3
   ATP + CoA + lignocerate → AMP + PPi + tetracosanoyl-CoA  (cytosol)
   Genes: ACSL1

9969. MAR00331_EXP_7, EC 6.2.1.3
   ATP + CoA + lignocerate → AMP + PPi + tetracosanoyl-CoA  (cytosol)
   Genes: ACSL6

9970. MAR00331_EXP_8, EC 6.2.1.3
   ATP + CoA + lignocerate → AMP + PPi + tetracosanoyl-CoA  (cytosol)
   Genes: ACSL5

9971. MAR02214_EXP_2, EC 1.3.1.93
   (2E)-tetracosenoyl-CoA + H+ + NADPH → NADP+ + tetracosanoyl-CoA  (cytosol)
   Genes: TECRL

9972. MAR02213_EXP_2, EC 4.2.1.134
   3-hydroxytetracosanoyl-CoA → (2E)-tetracosenoyl-CoA + H2O  (cytosol)
   Genes: HIGD2A

9973. MAR02213_EXP_3, EC 4.2.1.134
   3-hydroxytetracosanoyl-CoA → (2E)-tetracosenoyl-CoA + H2O  (cytosol)
   Genes: HACD1

9974. MAR02213_EXP_4, EC 4.2.1.134
   3-hydroxytetracosanoyl-CoA → (2E)-tetracosenoyl-CoA + H2O  (cytosol)
   Genes: HACD4

9975. MAR02213_EXP_5, EC 4.2.1.134
   3-hydroxytetracosanoyl-CoA → (2E)-tetracosenoyl-CoA + H2O  (cytosol)
   Genes: HACD2

9976. MAR00313_EXP_3, EC 6.2.1.3
   ATP + behenic acid + CoA → AMP + docosanoyl-CoA + PPi  (cytosol)
   Genes: ACSL3

9977. MAR00313_EXP_4, EC 6.2.1.3
   ATP + behenic acid + CoA → AMP + docosanoyl-CoA + PPi  (cytosol)
   Genes: ACSBG2

9978. MAR00313_EXP_5, EC 6.2.1.3
   ATP + behenic acid + CoA → AMP + docosanoyl-CoA + PPi  (cytosol)
   Genes: SLC27A2

9979. MAR00313_EXP_6, EC 6.2.1.3
   ATP + behenic acid + CoA → AMP + docosanoyl-CoA + PPi  (cytosol)
   Genes: ACSL1

9980. MAR00313_EXP_7, EC 6.2.1.3
   ATP + behenic acid + CoA → AMP + docosanoyl-CoA + PPi  (cytosol)
   Genes: ACSL6

9981. MAR00313_EXP_8, EC 6.2.1.3
   ATP + behenic acid + CoA → AMP + docosanoyl-CoA + PPi  (cytosol)
   Genes: ACSL5

9982. MAR02210_EXP_2, EC 1.3.1.93
   (2E)-docosenoyl-CoA + H+ + NADPH → docosanoyl-CoA + NADP+  (cytosol)
   Genes: TECRL

9983. MAR02209_EXP_2, EC 4.2.1.134
   3-hydroxydocosanoyl-CoA → (2E)-docosenoyl-CoA + H2O  (cytosol)
   Genes: HIGD2A

9984. MAR02209_EXP_3, EC 4.2.1.134
   3-hydroxydocosanoyl-CoA → (2E)-docosenoyl-CoA + H2O  (cytosol)
   Genes: HACD1

9985. MAR02209_EXP_4, EC 4.2.1.134
   3-hydroxydocosanoyl-CoA → (2E)-docosenoyl-CoA + H2O  (cytosol)
   Genes: HACD4

9986. MAR02209_EXP_5, EC 4.2.1.134
   3-hydroxydocosanoyl-CoA → (2E)-docosenoyl-CoA + H2O  (cytosol)
   Genes: HACD2

9987. MAR00283_EXP_4, EC 6.2.1.3
   ATP + CoA + eicosanoate → AMP + eicosanoyl-CoA + PPi  (cytosol)
   Genes: ACSBG2

9988. MAR00283_EXP_5, EC 6.2.1.3
   ATP + CoA + eicosanoate → AMP + eicosanoyl-CoA + PPi  (cytosol)
   Genes: SLC27A2

9989. MAR00283_EXP_6, EC 6.2.1.3
   ATP + CoA + eicosanoate → AMP + eicosanoyl-CoA + PPi  (cytosol)
   Genes: ACSL1

9990. MAR00283_EXP_7, EC 6.2.1.3
   ATP + CoA + eicosanoate → AMP + eicosanoyl-CoA + PPi  (cytosol)
   Genes: ACSL6

9991. MAR00283_EXP_8, EC 6.2.1.3
   ATP + CoA + eicosanoate → AMP + eicosanoyl-CoA + PPi  (cytosol)
   Genes: ACSL5

9992. MAR00323_EXP_3, EC 6.2.1.3
   ATP + cis-cetoleic acid + CoA → (11Z)-docosenoyl-CoA + AMP + PPi  (cytosol)
   Genes: ACSL3

9993. MAR00323_EXP_4, EC 6.2.1.3
   ATP + cis-cetoleic acid + CoA → (11Z)-docosenoyl-CoA + AMP + PPi  (cytosol)
   Genes: ACSBG2

9994. MAR00323_EXP_5, EC 6.2.1.3
   ATP + cis-cetoleic acid + CoA → (11Z)-docosenoyl-CoA + AMP + PPi  (cytosol)
   Genes: SLC27A2

9995. MAR00323_EXP_6, EC 6.2.1.3
   ATP + cis-cetoleic acid + CoA → (11Z)-docosenoyl-CoA + AMP + PPi  (cytosol)
   Genes: ACSL1

9996. MAR00323_EXP_7, EC 6.2.1.3
   ATP + cis-cetoleic acid + CoA → (11Z)-docosenoyl-CoA + AMP + PPi  (cytosol)
   Genes: ACSL6

9997. MAR00323_EXP_8, EC 6.2.1.3
   ATP + cis-cetoleic acid + CoA → (11Z)-docosenoyl-CoA + AMP + PPi  (cytosol)
   Genes: ACSL5

9998. MAR02356_EXP_2, EC 1.3.1.93
   H+ + NADPH + trans,cis-2,11-docosadienoyl-CoA → (11Z)-docosenoyl-CoA + NADP+  (cytosol)
   Genes: TECRL

9999. MAR02355_EXP_2, EC 4.2.1.134
   3(S)-hydroxy-11-cis-docosenoyl-CoA → H2O + trans,cis-2,11-docosadienoyl-CoA  (cytosol)
   Genes: HIGD2A

10000. MAR02355_EXP_3, EC 4.2.1.134
   3(S)-hydroxy-11-cis-docosenoyl-CoA → H2O + trans,cis-2,11-docosadienoyl-CoA  (cytosol)
   Genes: HACD1

10001. MAR02355_EXP_4, EC 4.2.1.134
   3(S)-hydroxy-11-cis-docosenoyl-CoA → H2O + trans,cis-2,11-docosadienoyl-CoA  (cytosol)
   Genes: HACD4

10002. MAR02355_EXP_5, EC 4.2.1.134
   3(S)-hydroxy-11-cis-docosenoyl-CoA → H2O + trans,cis-2,11-docosadienoyl-CoA  (cytosol)
   Genes: HACD2

10003. MAR00297_EXP_4, EC 6.2.1.3
   9-eicosenoic acid + ATP + CoA → 9-eicosenoyl-CoA + AMP + PPi  (cytosol)
   Genes: ACSBG2

10004. MAR00297_EXP_5, EC 6.2.1.3
   9-eicosenoic acid + ATP + CoA → 9-eicosenoyl-CoA + AMP + PPi  (cytosol)
   Genes: SLC27A2

10005. MAR00297_EXP_6, EC 6.2.1.3
   9-eicosenoic acid + ATP + CoA → 9-eicosenoyl-CoA + AMP + PPi  (cytosol)
   Genes: ACSL1

10006. MAR00297_EXP_7, EC 6.2.1.3
   9-eicosenoic acid + ATP + CoA → 9-eicosenoyl-CoA + AMP + PPi  (cytosol)
   Genes: ACSL6

10007. MAR00297_EXP_8, EC 6.2.1.3
   9-eicosenoic acid + ATP + CoA → 9-eicosenoyl-CoA + AMP + PPi  (cytosol)
   Genes: ACSL5

10008. MAR02350_EXP_2, EC 1.3.1.93
   H+ + NADPH + trans,cis-2,9-eicosadienoyl-CoA → 9-eicosenoyl-CoA + NADP+  (cytosol)
   Genes: TECRL

10009. MAR02349_EXP_2, EC 4.2.1.134
   3(S)-hydroxy-9-cis-eicosenoyl-CoA → H2O + trans,cis-2,9-eicosadienoyl-CoA  (cytosol)
   Genes: HIGD2A

10010. MAR02349_EXP_3, EC 4.2.1.134
   3(S)-hydroxy-9-cis-eicosenoyl-CoA → H2O + trans,cis-2,9-eicosadienoyl-CoA  (cytosol)
   Genes: HACD1

10011. MAR02349_EXP_4, EC 4.2.1.134
   3(S)-hydroxy-9-cis-eicosenoyl-CoA → H2O + trans,cis-2,9-eicosadienoyl-CoA  (cytosol)
   Genes: HACD4

10012. MAR02349_EXP_5, EC 4.2.1.134
   3(S)-hydroxy-9-cis-eicosenoyl-CoA → H2O + trans,cis-2,9-eicosadienoyl-CoA  (cytosol)
   Genes: HACD2

10013. MAR00433_EXP_3, EC 6.2.1.3
   (13Z,16Z)-docosadienoic acid + ATP + CoA → (13Z,16Z)-docosadienoyl-CoA + AMP + PPi  (cytosol)
   Genes: ACSL3

10014. MAR00433_EXP_4, EC 6.2.1.3
   (13Z,16Z)-docosadienoic acid + ATP + CoA → (13Z,16Z)-docosadienoyl-CoA + AMP + PPi  (cytosol)
   Genes: ACSBG2